Sterol Biosynthesis in Fructobacillus durionis DSM 19113
Subsystem of EMBL GEMs Fructobacillus durionis DSM 19113, a genome-scale metabolic model of Fructobacillus durionis DSM 19113. It holds 6 reactions and 3 genes.
The model file names no subsystems; reactions are grouped by the subsystem or pathway that their identifiers have in BiGG, VMH, KEGG or MetaCyc, so a group may be only a fragment of its pathway.

1. Mevalonate kinase  atp, EC 2.7.1.36
   ATP + R Mevalonate → ADP + H+ + R 5 Phosphomevalonate  (cytosol)
   Genes: WP_091501401.1

2. Phosphomevalonate kinase, EC 2.7.4.2
   ATP + R 5 Phosphomevalonate → ADP + R 5 Diphosphomevalonate  (cytosol)
   Genes: WP_091501398.1

3. Diphosphomevalonate decarboxylase, EC 4.1.1.33
   ATP + R 5 Diphosphomevalonate → ADP + CO2 + Isopentenyl diphosphate + Phosphate  (cytosol)
   Genes: WP_091501399.1

4. Mevalonate kinase  ctp, EC 2.7.1.36
   CTP + R Mevalonate → CDP + H+ + R 5 Phosphomevalonate  (cytosol)
   Genes: WP_091501401.1

5. Mevalonate kinase  gtp, EC 2.7.1.36
   GTP + R Mevalonate → GDP + H+ + R 5 Phosphomevalonate  (cytosol)
   Genes: WP_091501401.1

6. Mevalonate kinase  utp, EC 2.7.1.36
   UTP + R Mevalonate → H+ + UDP + R 5 Phosphomevalonate  (cytosol)
   Genes: WP_091501401.1